MetaCyc:UTP and CTP de novo biosynthesis in an organism or community that the file does not name
Subsystem of Model Exported from COBRA Toolbox (emilpaulitz/PCM), a genome-scale metabolic model of an organism or community that the file does not name. It holds 3 reactions and 2 genes.

reaction | equation | compartment | EC | gene rule | PMID
R00156: ATP:UDP phosphotransferase | Adenosine 5-triphosphate + Uridine diphosphate + 0.00284732 prot_G01516 => Adenosine 5-diphosphate + Uridine triphosphate | chloroplast | 2.7.4.6 | ATSus_1_5G61830 | -
R00158_REV: ATP:UMP phosphotransferase (reversible) | Adenosine 5-diphosphate + Uridine diphosphate + 1.17539 prot_Q9LSA9 => Adenosine 5-triphosphate + Uridine 5-phosphate | chloroplast | 2.7.4.14, 2.7.4.22 | At3g18680 | -
R00158: ATP:UMP phosphotransferase | Adenosine 5-triphosphate + Uridine 5-phosphate + 1.17539 prot_Q9LSA9 => Adenosine 5-diphosphate + Uridine diphosphate | chloroplast | 2.7.4.14, 2.7.4.22 | At3g18680 | -